Butanoate metabolism in an organism or community that the file does not name
Subsystem of NP_bin_56_pep (JianfengLiu1/Biohydrogen_GEMs_iMeta), a genome-scale metabolic model of an organism or community that the file does not name. It holds 4 reactions and 1 gene.
The model file names no subsystems; reactions are grouped by the subsystem or pathway that their identifiers have in BiGG, VMH, KEGG or MetaCyc, so a group may be only a fragment of its pathway.

- Acetaldehyde + Acetyl-CoA + H+ + NADH <-> S-acetoin + CoA + NAD+ in the cytosol. AAAN, no gene assigned.
- Diacetyl + NADH + H+ -> R Acetoin + NAD+ in the cytosol. ACTD_1, encoded by NP_bin_56_GM001651.
- CO2 + H2O <-> H+ + Bicarbonate in the cytosol. HCO3 equilibration reaction (EC 4.2.1.1), spontaneous (no gene).
- Diacetyl + NADH + H+ -> S-acetoin + NAD+ in the cytosol. SAOR, encoded by NP_bin_56_GM001651.